Reactions with no subsystem in an organism or community that the file does not name
Subsystem of draft (petemeng/metagenomics-best-practices), a genome-scale metabolic model of an organism or community that the file does not name. It holds 332 reactions and 16 genes.

1. Acyl-CoA dehydrogenase (decanoyl-CoA) (ACOAD4), EC 1.3.99.3
   Decanoyl-CoA (n-C10:0CoA) + Nicotinamide adenine dinucleotide -> Trans-Dec-2-enoyl-CoA + H+ + Nicotinamide adenine dinucleotide - reduced  (cytosol)
   Genes: SGB_006__k141_29186_2

2. Acyl-CoA dehydrogenase (dodecanoyl-CoA) (ACOAD5)
   Dodecanoyl-CoA (n-C12:0CoA) + Nicotinamide adenine dinucleotide -> Trans-Dodec-2-enoyl-CoA + H+ + Nicotinamide adenine dinucleotide - reduced  (cytosol)
   Genes: SGB_006__k141_29186_2

3. Phosphoadenylyl selenate reductase  thioredoxin (ADSELR)
   3'-Phosphoadenylylselenate + Reduced thioredoxin -> 2 H+ + Adenosine 3',5'-bisphosphate + Selenite + Oxidized thioredoxin  (cytosol)
   Genes: SGB_006__k141_38173_2 or SGB_006__k141_42508_2 or SGB_006__k141_9948_6

4. L-alanine dehydrogenase (ALAD_L2)
   2 H+ + Nicotinamide adenine dinucleotide - reduced + Ammonia + Pyruvate -> L-Alanine + H2O + Nicotinamide adenine dinucleotide  (cytosol)
   Genes: SGB_006__k141_44956_3

5. Biomass reaction (Growth)
   0.000223 10-Formyltetrahydrofolate + 0.513689 L-Alanine + 0.000223 S-Adenosyl-L-methionine + 0.295792 L-Arginine + 0.241055 L-Asparagine + 0.241055 L-Aspartate + 54.1248 ATP + 0.005205 Calcium + 0.005205 Chloride + 0.000576 Coenzyme A + 0.0001 Co2+ + 0.133508 CTP + 0.000709 Copper + 0.09158 L-Cysteine + 0.026166 DATP + 0.027017 DCTP + 0.027017 DGTP + 0.026166 DTTP + 0.000223 Flavin adenine dinucleotide oxidized + 0.006715 Fe2+ + 0.007808 Iron (Fe3+) + 0.26316 L-Glutamine + 0.26316 L-Glutamate + 0.612638 Glycine + 0.215096 GTP + 48.6015 H2O + 0.094738 L-Histidine + 0.290529 L-Isoleucine + 0.195193 Potassium + 0.450531 L-Leucine + 0.343161 L-Lysine + 0.153686 L-Methionine + 0.008675 Magnesium + 0.000223 5,10-Methylenetetrahydrofolate + 0.000691 Manganese + 0.0001 Menaquinol 8 + 0.001831 Nicotinamide adenine dinucleotide + 0.000447 Nicotinamide adenine dinucleotide phosphate + 0.185265 L-Phenylalanine + 0.221055 L-Proline + 0.000223 Pyridoxal 5'-phosphate + 0.000223 Riboflavin C17H20N4O6 + 0.215792 L-Serine + 0.004338 Sulfate + 0.000223 5,6,7,8-Tetrahydrofolate + 0.000223 Thiamine diphosphate + 0.253687 L-Threonine + 0.056843 L-Tryptophan + 0.137896 L-Tyrosine + 0.1 Undecaprenyl-diphospho-N-acetylmuramoyl-(N-acetylglucosamine)-L-ala-D-glu-meso-2,6-diaminopimeloyl-D-ala-D-ala + 0.144104 UTP + 0.423162 L-Valine + 0.000341 Zinc -> 53.95 ADP + 53.95 H+ + 53.9457 Phosphate + 0.773903 Diphosphate  (cytosol)

6. AMP deaminase (AMPD2)
   AMP + H2O -> IMP + Ammonia  (cytosol)
   Genes: SGB_006__k141_43134_1

7. Arginine deiminase (ARGDI_1)
   L-Arginine + H2O -> L-Citrulline + H+ + Ammonia  (cytosol)

8. Catalase  periplasm (CATpp)
   2 Hydrogen peroxide -> 2 H2O + O2  (periplasm)
   Genes: SGB_006__k141_11776_2 or SGB_006__k141_49836_1

9. Cyanate aminohydrolase (CYNTAH_1)
   Cyanate + 2 H+ + Bicarbonate -> 2 CO2 + Ammonia  (cytosol)

10. Dihydromonapterin reductase (DHMPTRx)
   Dihydromonapterin + H+ + Nicotinamide adenine dinucleotide - reduced -> Nicotinamide adenine dinucleotide + Tetrahydromonapterin  (cytosol)
   Genes: SGB_006__k141_12330_1

11. Flavodoxin reductase (NADPH) (FLDR), EC 1.19.1.1
   Flavodoxin (oxidized) - obsolete + H+ + Nicotinamide adenine dinucleotide phosphate - reduced -> Flavodoxin (reduced) - obsolete + Nicotinamide adenine dinucleotide phosphate  (cytosol)
   Genes: SGB_006__k141_10134_2 or (SGB_006__k141_10134_2 and SGB_006__k141_5475_2)

12. Fumarate reductase NADH (FRDx)
   Fumarate + H+ + Nicotinamide adenine dinucleotide - reduced -> Nicotinamide adenine dinucleotide + Succinate  (cytosol)
   Genes: SGB_006__k141_19500_3

13. Glycine oxidoreductase (NADH) (GOR1)
   Glyoxylate + 2 H+ + Nicotinamide adenine dinucleotide - reduced + Ammonia -> Glycine + H2O + Nicotinamide adenine dinucleotide  (cytosol)
   Genes: SGB_006__k141_44956_3

14. Glutaredoxin reductase (GRXR), EC 1.8.4.2
   Glutaredoxin (oxidized) + 2 Reduced glutathione -> Glutaredoxin (reduced) + Oxidized glutathione  (cytosol)
   Genes: SGB_006__k141_12695_2 or SGB_006__k141_45386_5

15. Carboxylic acid dissociation (H2CO3D2)
   H+ + Bicarbonate <-> Carbonic acid  (cytosol)
   Genes: none (spontaneous)

16. NADH peroxidase (NADHPO), EC 1.11.1.1
   Hydrogen peroxide + H+ + Nicotinamide adenine dinucleotide - reduced -> 2 H2O + Nicotinamide adenine dinucleotide  (cytosol)
   Genes: SGB_006__k141_29594_5 or (SGB_006__k141_29594_4 and SGB_006__k141_29594_5)

17. Phenylacetate 2-hydroxylase (PHACA)
   H2O + Phenylacetic acid -> 2-Hydroxyphenylacetate + 2 H+  (cytosol)

18. 2--hydroxyphenylacetate hydroxylase (HPHACA)
   2-Hydroxyphenylacetate + H+ + Nicotinamide adenine dinucleotide - reduced + O2 -> H2O + Homogentisate + Nicotinamide adenine dinucleotide  (cytosol)

19. Trehalose-6-phosphate glycosidase (T6PGD)
   Phosphate + Alpha,alpha'-Trehalose 6-phosphate -> Beta D Glucose 1 phosphate + D-Glucose 6-phosphate  (cytosol)

20. (R)-Propane-1,2-diol exchange (EX_12ppd__R_e)
   (R)-Propane-1,2-diol <->  (extracellular space)

21. 1,5-Diaminopentane exchange (EX_15dap_e)
   1,5-Diaminopentane <->  (extracellular space)

22. 2',3'-Cyclic AMP exchange (EX_23camp_e)
   2',3'-Cyclic AMP <->  (extracellular space)

23. 2',3'-Cyclic CMP exchange (EX_23ccmp_e)
   2',3'-Cyclic CMP <->  (extracellular space)

24. 2',3'-Cyclic GMP exchange (EX_23cgmp_e)
   2',3'-Cyclic GMP <->  (extracellular space)

25. 2',3'-Cyclic UMP exchange (EX_23cump_e)
   2',3'-Cyclic UMP <->  (extracellular space)

26. N  2 methyl 3 5 dinitrophenyl  4 methyl 3 5 dinitroaniline exchange (EX_2m35mdntha_e)
   N 2 methyl 3 5 dinitrophenyl 4 methyl 3 5 dinitroaniline <->  (extracellular space)

27. N N bis 3 5 dinitrotolyl  amine exchange (EX_35dnta_e)
   N N bis 3 5 dinitrotolyl amine <->  (extracellular space)

28. 3'-AMP exchange (EX_3amp_e)
   3 AMP <->  (extracellular space)

29. 3'-cmp exchange (EX_3cmp_e)
   3 CMP <->  (extracellular space)

30. 3'-GMP exchange (EX_3gmp_e)
   Guanosine 3 phosphate <->  (extracellular space)

31. 3 Hydroxy 4 acetylthiobutanoic acid exchange (EX_3h4atb_e)
   3 Hydroxy 4 acetylthiobutanoic acid <->  (extracellular space)

32. 3-Methylbutanoic acid exchange (EX_3mb_e)
   3-Methylbutanoic acid <->  (extracellular space)

33. 3'-UMP exchange (EX_3ump_e)
   3 UMP <->  (extracellular space)

34. 4-Aminobutanoate exchange (EX_4abut_e)
   4-Aminobutanoate <->  (extracellular space)

35. 4-Amino-5-hydroxymethyl-2-methylpyrimidin e exchange (EX_4ahmmp_e)
   4-Amino-5-hydroxymethyl-2-methylpyrimidine <->  (extracellular space)

36. EX 4hbz LPAREN e RPAREN (EX_4hbz_e)
   4-Hydroxybenzoate <->  (extracellular space)

37. EX_5drib_e
   5'-deoxyribose <->  (extracellular space)

38. 6 amino penicillanic acid exchange (EX_6apa_e)
   6 Aminopenicillanic acid <->  (extracellular space)

39. 6 acetylthiohexanoic acid exchange (EX_6atha_e)
   6 acetylthiohexanoic acid <->  (extracellular space)

40. L-alanine-D-glutamate-meso-2,6-diaminoheptanedioate-D-alanine exchange (EX_LalaDgluMdapDala_e)
   L-alanine-D-glutamate-meso-2,6-diaminoheptanedioate-D-alanine <->  (extracellular space)

41. L-alanine-D-glutamate-meso-2,6-diaminoheptanedioate exchange (EX_LalaDgluMdap_e)
   L-alanine-D-glutamate-meso-2,6-diaminoheptanedioate <->  (extracellular space)

42. L-alanine-D-glutamate exchange (EX_LalaDglu_e)
   L-alanine-D-glutamate <->  (extracellular space)

43. L-alanine-L-glutamate exchange (EX_LalaLglu_e)
   L-alanine-L-glutamate <->  (extracellular space)

44. R  3 Hydroxyphenylbutanoic acid exchange (EX_R_3hpba_e)
   3 Hydroxyphenylbutanoic acid <->  (extracellular space)

45. R  3 Hydroxy 10 phenyldecanoic acid exchange (EX_R_3hpdeca_e)
   3 Hydroxy 10 phenyldecanoic acid <->  (extracellular space)

46. R  3 Hydroxy 8 phenyloctanoic acid exchange (EX_R_3hpocta_e)
   3 Hydroxy 8 phenyloctanoic acid <->  (extracellular space)

47. EX_abg4_e
   4-aminobenzoate-glutamate <->  (extracellular space)

48. Acetate exchange (EX_ac_e)
   Acetate <->  (extracellular space)

49. Acetoacetate exchange (EX_acac_e)
   Acetoacetate <->  (extracellular space)

50. Acetaldehyde exchange (EX_acald_e)
   Acetaldehyde <->  (extracellular space)

51. N-Acetyl-D-galactosamine 1-phosphate exchange (EX_acgal1p_e)
   N-Acetyl-D-galactosamine 1-phosphate <->  (extracellular space)

52. N-Acetyl-D-glucosamine 1-phosphate exchange (EX_acgam1p_e)
   N-Acetyl-D-glucosamine 1-phosphate <->  (extracellular space)

53. N-Acetyl-D-glucosamine exchange (EX_acgam_e)
   N-Acetyl-D-glucosamine <->  (extracellular space)

54. N-Acetyl-D-mannosamine exchange (EX_acmana_e)
   N-Acetyl-D-mannosamine <->  (extracellular space)

55. N-Acetylmuramate exchange (EX_acmum_e)
   N-Acetylmuramate <->  (extracellular space)

56. N-Acetylneuraminate exchange (EX_acnam_e)
   N-Acetylneuraminate <->  (extracellular space)

57. Cisaconitate exchange (EX_acon_C_e)
   Cis-Aconitate <->  (extracellular space)

58. O-Acetyl-L-serine exchange (EX_acser_e)
   O-Acetyl-L-serine <->  (extracellular space)

59. EX actn R LPAREN e RPAREN (EX_actn__R_e)
   R Acetoin <->  (extracellular space)

60. Adenine exchange (EX_ade_e)
   Adenine <->  (extracellular space)

61. Adenosine exchange (EX_adn_e)
   Adenosine <->  (extracellular space)

62. Agmatine exchange (EX_agm_e)
   Agmatine <->  (extracellular space)

63. Ala L asp L exchange (EX_ala_L_asp__L_e)
   Ala L asp L <->  (extracellular space)

64. Ala L glu L exchange (EX_ala_L_glu__L_e)
   Ala L glu L <->  (extracellular space)

65. EX_ala_L_thr__L_e
   Ala-L-Thr-L <->  (extracellular space)

66. D-Alanine exchange (EX_ala__D_e)
   D-Alanine <->  (extracellular space)

67. L-Alanine exchange (EX_ala__L_e)
   L-Alanine <->  (extracellular space)

68. Ala-gln exchange (EX_ala_gln_e)
   Ala-Gln <->  (extracellular space)

69. Ala-His exchange (EX_ala_his_e)
   Ala-His <->  (extracellular space)

70. Ala-leu exchange (EX_ala_leu_e)
   Ala-Leu <->  (extracellular space)

71. D-Alanyl-D-alanine exchange (EX_alaala_e)
   D-Alanyl-D-alanine <->  (extracellular space)

72. L-alanylglycine exchange (EX_alagly_e)
   L-alanylglycine <->  (extracellular space)

73. L alaninylhistidine exchange (EX_alahis_e)
   L alaninylhistidine <->  (extracellular space)

74. L alaninylleucine exchange (EX_alaleu_e)
   L alaninylleucine <->  (extracellular space)

75. L alaninylthreonine exchange (EX_alathr_e)
   L alaninylthreonine <->  (extracellular space)

76. L alaninyltryptophan exchange (EX_alatrp_e)
   L alaninyltryptophan <->  (extracellular space)

77. AMP exchange (EX_amp_e)
   AMP <->  (extracellular space)

78. N-Acetyl-D-glucosamine(anhydrous)N-Acetylmuramic acid exchange (EX_anhgm_e)
   N-Acetyl-D-glucosamine(anhydrous)N-Acetylmuramic acid <->  (extracellular space)

79. D Arabinose exchange (EX_arab__D_e)
   D Arabinose <->  (extracellular space)

80. L-Arabinose exchange (EX_arab__L_e)
   L-Arabinose <->  (extracellular space)

81. 4-Hydroxy-benzyl alcohol exchange (EX_arbt6p_e)
   Arbutin 6-phosphate <->  (extracellular space)

82. Arbutin exchange (EX_arbt_e)
   Arbutin <->  (extracellular space)

83. L-Arginine exchange (EX_arg__L_e)
   L-Arginine <->  (extracellular space)

84. L-Asparagine exchange (EX_asn__L_e)
   L-Asparagine <->  (extracellular space)

85. Arsenite exchange (EX_aso3_e)
   Arsenite <->  (extracellular space)

86. Arsenate exchange (EX_aso4_e)
   Arsenate <->  (extracellular space)

87. L-Aspartate exchange (EX_asp__L_e)
   L-Aspartate <->  (extracellular space)

88. Biotin exchange (EX_btn_e)
   Biotin <->  (extracellular space)

89. Butyrate (n-C4:0) exchange (EX_but_e)
   Butyrate (n-C4:0) <->  (extracellular space)

90. Benzoate exchange (EX_bz_e)
   Benzoate <->  (extracellular space)

91. Calcium exchange (EX_ca2_e), EC 3.6.3.8
   Calcium <->  (extracellular space)

92. Exchange reaction for carnosine (EX_carn_e)
   L-Carnosine <->  (extracellular space)

93. Cellobiose exchange (EX_cellb_e)
   Cellobiose <->  (extracellular space)

94. Cys-Gly exchange (EX_cgly_e)
   Cys Gly <->  (extracellular space)

95. Choline exchange (EX_chol_e)
   Choline <->  (extracellular space)

96. Chitobiose exchange (EX_chtbs_e)
   N,N'-diacetylchitobiose <->  (extracellular space)

97. Trans Cinnamate exchange (EX_cinnm_e)
   Trans-Cinnamate <->  (extracellular space)

98. Citrate exchange (EX_cit_e)
   Citrate <->  (extracellular space)

99. Chloride exchange (EX_cl_e)
   Chloride <->  (extracellular space)

100. CMP exchange (EX_cmp_e)
   CMP <->  (extracellular space)

101. CO2 exchange (EX_co2_e)
   CO2 <->  (extracellular space)

102. EX co LPAREN e RPAREN (EX_co_e)
   Carbon monoxide <->  (extracellular space)

103. Co2+ exchange (EX_cobalt2_e)
   Co2+ <->  (extracellular space)

104. Coprogen exchange (EX_cpgn_e)
   Coprogen <->  (extracellular space)

105. Coprogen unloaded (no Fe(III)) exchange (EX_cpgn_un_e)
   Coprogen unloaded (no Fe(III)) <->  (extracellular space)

106. L-Carnitine exchange (EX_crn_e)
   L-Carnitine <->  (extracellular space)

107. Cu2+ exchange (EX_cu2_e)
   Copper <->  (extracellular space)

108. Hydrogen cyanide exchange (EX_cyan_e)
   Hydrogen cyanide <->  (extracellular space)

109. Cyanate exchange (EX_cynt_e)
   Cyanate <->  (extracellular space)

110. L-Cysteine exchange (EX_cys__L_e)
   L-Cysteine <->  (extracellular space)

111. Cytidine exchange (EX_cytd_e)
   Cytidine <->  (extracellular space)

112. Deoxyadenosine exchange (EX_dad_2_e)
   Deoxyadenosine <->  (extracellular space)

113. DAMP exchange (EX_damp_e)
   DAMP <->  (extracellular space)

114. Decanoate (n-C10:0) exchange (EX_dca_e)
   Decanoate (n-C10:0) <->  (extracellular space)

115. DCMP exchange (EX_dcmp_e)
   DCMP <->  (extracellular space)

116. Deoxycytidine exchange (EX_dcyt_e)
   Deoxycytidine <->  (extracellular space)

117. Dodecanoate (n-C12:0) exchange (EX_ddca_e)
   Dodecanoate (n-C12:0) <->  (extracellular space)

118. Dextrin exchange (EX_dextrin_e)
   Dextrin <->  (extracellular space)

119. DGMP exchange (EX_dgmp_e)
   DGMP <->  (extracellular space)

120. Deoxyguanosine exchange (EX_dgsn_e)
   Deoxyguanosine <->  (extracellular space)

121. DIMP exchange (EX_dimp_e)
   DIMP C10H12N4O7P <->  (extracellular space)

122. Deoxyinosine exchange (EX_din_e)
   Deoxyinosine <->  (extracellular space)

123. Dimethyl sulfide exchange (EX_dms_e)
   Dimethyl sulfide <->  (extracellular space)

124. Dimethyl sulfoxide exchange (EX_dmso_e)
   Dimethyl sulfoxide <->  (extracellular space)

125. Deoxy D Ribose exchange (EX_drib_e)
   Deoxyribose <->  (extracellular space)

126. DTMP exchange (EX_dtmp_e)
   DTMP <->  (extracellular space)

127. DUMP exchange (EX_dump_e)
   DUMP <->  (extracellular space)

128. Deoxyuridine exchange (EX_duri_e)
   Deoxyuridine <->  (extracellular space)

129. Enterochelin exchange (EX_enter_e)
   Enterochelin <->  (extracellular space)

130. Ethanolamine exchange (EX_etha_e)
   Ethanolamine <->  (extracellular space)

131. Ethanol exchange (EX_etoh_e)
   Ethanol <->  (extracellular space)

132. Exchange of Flavin adenine dinucleotide oxidized (EX_fad_e)
   Flavin adenine dinucleotide oxidized <->  (extracellular space)

133. Formaldehyde exchange (EX_fald_e)
   Formaldehyde <->  (extracellular space)

134. Fe2+ exchange (EX_fe2_e)
   Fe2+ <->  (extracellular space)

135. Fe3+ exchange (EX_fe3_e)
   Iron (Fe3+) <->  (extracellular space)

136. Fe(III)dicitrate exchange (EX_fe3dcit_e)
   Fe(III)dicitrate <->  (extracellular space)

137. Ferrypyoverdine  P putida KT2440 specific  exchange (EX_fe3pyovd_kt_e)
   Ferrypyoverdine P putida KT2440 specific <->  (extracellular space)

138. Fe-enterobactin exchange (EX_feenter_e)
   Fe-enterobactin <->  (extracellular space)

139. Ferroxamine exchange (EX_feoxam_e)
   Generic ferrioxamine-Fe-III <->  (extracellular space)

140. Ferroxamine minus Fe(3) exchange (EX_feoxam_un_e)
   Ferroxamine minus Fe(3) <->  (extracellular space)

141. FMN exchange (EX_fmn_e)
   FMN C17H19N4O9P <->  (extracellular space)

142. EX fol LPAREN e RPAREN (EX_fol_e)
   Folate <->  (extracellular space)

143. Formate exchange (EX_for_e)
   Formate <->  (extracellular space)

144. Formamide exchange (EX_frmd_e)
   Formamide <->  (extracellular space)

145. D-Fructose exchange (EX_fru_e)
   D-Fructose <->  (extracellular space)

146. Fumarate exchange (EX_fum_e)
   Fumarate <->  (extracellular space)

147. D-Glucose 1-phosphate exchange (EX_g1p_e)
   D-Glucose 1-phosphate <->  (extracellular space)

148. Sn-Glycero-3-phosphocholine exchange (EX_g3pc_e)
   Sn-Glycero-3-phosphocholine <->  (extracellular space)

149. Sn-Glycero-3-phosphoethanolamine exchange (EX_g3pe_e)
   Sn-Glycero-3-phosphoethanolamine <->  (extracellular space)

150. Glycerophosphoglycerol exchange (EX_g3pg_e)
   Glycerophosphoglycerol <->  (extracellular space)

151. Sn-Glycero-3-phospho-1-inositol exchange (EX_g3pi_e)
   Sn-Glycero-3-phospho-1-inositol <->  (extracellular space)

152. Glycerophosphoserine exchange (EX_g3ps_e)
   Glycerophosphoserine <->  (extracellular space)

153. Alpha-D-Galactose 1-phosphate exchange (EX_gal1p_e)
   Alpha-D-Galactose 1-phosphate <->  (extracellular space)

154. Beta D-Galactose exchange (EX_gal_bD_e)
   Beta D-Galactose <->  (extracellular space)

155. D-Galactose exchange (EX_gal_e)
   D-Galactose <->  (extracellular space)

156. D-Glucosamine exchange (EX_gam_e)
   D-Glucosamine <->  (extracellular space)

157. D-Glucose exchange (EX_glc__D_e)
   D-Glucose <->  (extracellular space)

158. D-Gluconate exchange (EX_glcn_e)
   D-Gluconate <->  (extracellular space)

159. D-Glucuronate 1-phosphate exchange (EX_glcur1p_e)
   D-Glucuronate 1-phosphate <->  (extracellular space)

160. L-Glutamine exchange (EX_gln__L_e)
   L-Glutamine <->  (extracellular space)

161. L-Glutamate exchange (EX_glu__L_e)
   L-Glutamate <->  (extracellular space)

162. Gly asn L exchange (EX_gly_asn__L_e)
   Gly asn L <->  (extracellular space)

163. Gly asp L exchange (EX_gly_asp__L_e)
   Gly asp L <->  (extracellular space)

164. Gly-cys exchange (EX_gly_cys_e)
   Gly-Cys <->  (extracellular space)

165. Glycine exchange (EX_gly_e)
   Glycine <->  (extracellular space)

166. EX_gly_gln_e
   Gly-Gln <->  (extracellular space)

167. Gly glu L exchange (EX_gly_glu__L_e)
   Gly glu L <->  (extracellular space)

168. EX_gly_leu_e
   Gly-Leu <->  (extracellular space)

169. Gly-met exchange (EX_gly_met_e)
   Gly-Met <->  (extracellular space)

170. Gly-Phe exchange (EX_gly_phe_e)
   Gly-Phe <->  (extracellular space)

171. Gly pro L exchange (EX_gly_pro__L_e)
   Gly pro L C7H12N2O3 <->  (extracellular space)

172. Gly-tyr exchange (EX_gly_tyr_e)
   Gly-Tyr <->  (extracellular space)

173. Glycine betaine exchange (EX_glyb_e)
   Glycine betaine <->  (extracellular space)

174. Glycerol 2-phosphate exchange (EX_glyc2p_e)
   Glycerol 2-phosphate <->  (extracellular space)

175. Glycerol 3-phosphate exchange (EX_glyc3p_e)
   Glycerol 3-phosphate <->  (extracellular space)

176. Glycerol exchange (EX_glyc_e)
   Glycerol <->  (extracellular space)

177. L glycinylglutamine exchange (EX_glygln_e)
   L glycinylglutamine <->  (extracellular space)

178. L glycinylglutamate exchange (EX_glyglu_e)
   L glycinylglutamate <->  (extracellular space)

179. Exchange reaction for glycylglycine (EX_glygly_e)
   Glycylglycine <->  (extracellular space)

180. EX_glyglygln_e
   Glycine-glycine-glutamine tripeptide <->  (extracellular space)

181. L Glycinylmethionine exchange (EX_glymet_e)
   L Glycinylmethionine <->  (extracellular space)

182. Exchange reaction for glycylphenylalaine (EX_glyphe_e)
   Glycylphenylalanine <->  (extracellular space)

183. L glycinylserine exchange (EX_glyser_e)
   L glycinylserine <->  (extracellular space)

184. GMP exchange (EX_gmp_e)
   GMP <->  (extracellular space)

185. Guanosine exchange (EX_gsn_e)
   Guanosine <->  (extracellular space)

186. Oxidized glutathione exchange (EX_gthox_e)
   Oxidized glutathione <->  (extracellular space)

187. Reduced glutathione exchange (EX_gthrd_e)
   Reduced glutathione <->  (extracellular space)

188. Guanine exchange (EX_gua_e)
   Guanine <->  (extracellular space)

189. H2 exchange (EX_h2_e)
   Hydrogen <->  (extracellular space)

190. Hydrogen peroxide exchange (EX_h2o2_e)
   Hydrogen peroxide <->  (extracellular space)

191. H2O exchange (EX_h2o_e)
   H2O <->  (extracellular space)

192. Hydrogen sulfide exchange (EX_h2s_e)
   Hydrogen sulfide <->  (extracellular space)

193. H+ exchange (EX_h_e)
   H+ <->  (extracellular space)

194. EX_ham_e
   Hydroxylamine <->  (extracellular space)

195. Hexadecanoate (n-C16:0) exchange (EX_hdca_e)
   Hexadecanoate (n-C16:0) <->  (extracellular space)

196. Hexadecenoate (n-C16:1) exchange (EX_hdcea_e)
   Hexadecenoate (n-C16:1) <->  (extracellular space)

197. L-Histidine exchange (EX_his__L_e)
   L-Histidine <->  (extracellular space)

198. L histidinylglycine exchange (EX_hisgly_e)
   L histidinylglycine <->  (extracellular space)

199. L histidinylhistidine exchange (EX_hishis_e)
   L histidinylhistidine <->  (extracellular space)

200. L-Homoserine exchange (EX_hom__L_e)
   L-Homoserine <->  (extracellular space)

201. Heptanoate exchange (EX_hpta_e)
   Heptanoate <->  (extracellular space)

202. Hexanoate (n-C6:0) exchange (EX_hxa_e)
   Hexanoate (n-C6:0) <->  (extracellular space)

203. Hypoxanthine exchange (EX_hxan_e)
   Hypoxanthine <->  (extracellular space)

204. Isocitrate exchange (EX_icit_e)
   Isocitrate <->  (extracellular space)

205. Indole 3 acetaldehyde exchange (EX_id3acald_e)
   Indole 3 acetaldehyde <->  (extracellular space)

206. L-Isoleucine exchange (EX_ile__L_e)
   L-Isoleucine <->  (extracellular space)

207. IMP exchange (EX_imp_e)
   IMP <->  (extracellular space)

208. EX ind3ac LPAREN e RPAREN (EX_ind3ac_e)
   Indole 3 acetate <->  (extracellular space)

209. Indole exchange (EX_indole_e)
   Indole <->  (extracellular space)

210. Myo-Inositol exchange (EX_inost_e)
   Myo-Inositol <->  (extracellular space)

211. Inosine exchange (EX_ins_e)
   Inosine <->  (extracellular space)

212. K+ exchange (EX_k_e)
   Potassium <->  (extracellular space)

213. D-lactate exchange (EX_lac__D_e)
   D-Lactate <->  (extracellular space)

214. Lactose exchange (EX_lcts_e)
   Lactose <->  (extracellular space)

215. L-Leucine exchange (EX_leu__L_e)
   L-Leucine <->  (extracellular space)

216. Exchange reaction for leucylleucine (EX_leuleu_e)
   Leucylleucine <->  (extracellular space)

217. Linoleic acid (all cis C18:2) exchange (EX_lnlc_e)
   Linoleic acid (all cis C18:2) n-6 <->  (extracellular space)

218. L-Lysine exchange (EX_lys__L_e)
   L-Lysine <->  (extracellular space)

219. EX_lysglugly_e
   Lysine-glutamine-glycine tripeptide <->  (extracellular space)

220. EX m xyl LPAREN e RPAREN (EX_m_xyl_e)
   M-Xylene <->  (extracellular space)

221. D-Malate exchange (EX_mal__D_e)
   D-Malate <->  (extracellular space)

222. L-Malate exchange (EX_mal__L_e)
   L-Malate <->  (extracellular space)

223. D Mannose 1 phosphate exchange (EX_man1p_e)
   D-Mannose 1-phosphate <->  (extracellular space)

224. D-Mannose exchange (EX_man_e)
   D-Mannose <->  (extracellular space)

225. Melibiose exchange (EX_melib_e)
   Melibiose <->  (extracellular space)

226. Methanol exchange (EX_meoh_e)
   Methanol <->  (extracellular space)

227. Met L ala L exchange (EX_met_L_ala__L_e)
   Met L ala L C8H16N2O3S <->  (extracellular space)

228. D-Methionine exchange (EX_met__D_e)
   D-Methionine <->  (extracellular space)

229. L-Methionine exchange (EX_met__L_e)
   L-Methionine <->  (extracellular space)

230. Mg exchange (EX_mg2_e)
   Magnesium <->  (extracellular space)

231. S-Methyl-L-methionine exchange (EX_mmet_e)
   S-Methyl-L-methionine <->  (extracellular space)

232. Mn2+ exchange (EX_mn2_e)
   Manganese <->  (extracellular space)

233. D-Mannitol 1-phosphate exchange (EX_mnl1p_e)
   D-Mannitol 1-phosphate <->  (extracellular space)

234. D-Mannitol exchange (EX_mnl_e)
   D-Mannitol <->  (extracellular space)

235. Molybdate exchange (EX_mobd_e)
   Molybdate <->  (extracellular space)

236. (2R,4S)-2-methyl-2,3,3,4-tetrahydroxytetrahydrofuran exchange (EX_mththf_e)
   (2R,4S)-2-methyl-2,3,3,4-tetrahydroxytetrahydrofuran <->  (extracellular space)

237. N2 exchange (EX_n2_e)
   Nitrogen <->  (extracellular space)

238. Nitrous oxide exchange (EX_n2o_e)
   Nitrous oxide <->  (extracellular space)

239. Ammonia exchange (EX_nh4_e)
   Ammonium <->  (extracellular space)

240. NMN exchange (EX_nmn_e)
   NMN <->  (extracellular space)

241. Nitrite exchange (EX_no2_e)
   Nitrite <->  (extracellular space)

242. Nitrate exchange (EX_no3_e)
   Nitrate <->  (extracellular space)

243. Nitric oxide exchange (EX_no_e)
   Nitric oxide <->  (extracellular space)

244. Nonanoate exchange (EX_nona_e)
   Nonanoate <->  (extracellular space)

245. O2 exchange (EX_o2_e)
   O2 <->  (extracellular space)

246. Oxaloacetate exchange (EX_oaa_e), EC 5.3.2.2
   Oxaloacetate <->  (extracellular space)

247. Octadecanoate (n-C18:0) exchange (EX_ocdca_e)
   Octadecanoate (n-C18:0) <->  (extracellular space)

248. Octadecenoate (n-C18:1) exchange (EX_ocdcea_e)
   Octadecenoate (n-C18:1) <->  (extracellular space)

249. Octanoate (n-C8:0) exchange (EX_octa_e)
   Octanoate (n-C8:0) <->  (extracellular space)

250. Ornithine exchange (EX_orn__L_e)
   L Ornithine <->  (extracellular space)

251. Ornithine exchange (EX_orn_e)
   Ornithine <->  (extracellular space)

252. Orotate exchange (EX_orot_e)
   Orotate <->  (extracellular space)

253. Oxalate exchange (EX_oxa_e)
   Oxalate <->  (extracellular space)

254. EX p xyl LPAREN e RPAREN (EX_p_xyl_e)
   P-methyltoluene <->  (extracellular space)

255. Phenylacetic acid exchange (EX_pac_e)
   Phenylacetic acid <->  (extracellular space)

256. Phenylacetaldehyde exchange (EX_pacald_e)
   Phenylacetaldehyde <->  (extracellular space)

257. Phenethylamine exchange (EX_peamn_e)
   Phenethylamine <->  (extracellular space)

258. Penicillin G exchange (EX_peng_e)
   Penicillin G C16H18N2O4S <->  (extracellular space)

259. L-Phenylalanine exchange (EX_phe__L_e)
   L-Phenylalanine <->  (extracellular space)

260. 10 Phenyldecanoic acid exchange (EX_phedca_e)
   10 Phenyldecanoic acid <->  (extracellular space)

261. 7 Phenylheptanoic acid exchange (EX_phehpa_e)
   7 Phenylheptanoic acid <->  (extracellular space)

262. 6 Phenylhexanoic acid exchange (EX_phehxa_e)
   6 Phenylhexanoic acid <->  (extracellular space)

263. Protoheme exchange (EX_pheme_e)
   Protoheme <->  (extracellular space)

264. 9 Phenylnonanoic acid exchange (EX_phenona_e)
   9 Phenylnonanoic acid <->  (extracellular space)

265. 8 Phenyloctanoic acid exchange (EX_pheocta_e)
   8 Phenyloctanoic acid <->  (extracellular space)

266. 5 phenylvaleric acid exchange (EX_phept_e)
   5 phenylvaleric acid <->  (extracellular space)

267. Phosphate exchange (EX_pi_e)
   Phosphate <->  (extracellular space)

268. EX pime LPAREN e RPAREN (EX_pime_e)
   Pimelate <->  (extracellular space)

269. Propionate exchange (EX_ppa_e)
   Propionate (n-C3:0) <->  (extracellular space)

270. Diphosphate exchange (EX_ppi_e)
   Diphosphate <->  (extracellular space)

271. Propanol exchange (EX_ppoh_e)
   1-Propanol <->  (extracellular space)

272. L-Proline exchange (EX_pro__L_e)
   L-Proline <->  (extracellular space)

273. L-Prolinylglycine exchange (EX_progly_e)
   L-Prolinylglycine <->  (extracellular space)

274. Pentanoate exchange (EX_pta_e)
   Pentanoate <->  (extracellular space)

275. Putrescine exchange (EX_ptrc_e)
   Putrescine <->  (extracellular space)

276. Petroselaidic acid exchange (EX_ptsla_e)
   Petroselaidic acid <->  (extracellular space)

277. Pyoverdine  P putida specific  exchange (EX_pyovd_kt_e)
   Pyoverdine P putida specific <->  (extracellular space)

278. Pyruvate exchange (EX_pyr_e)
   Pyruvate <->  (extracellular space)

279. Quinate exchange (EX_quin_e)
   Quinate <->  (extracellular space)

280. D-Ribose exchange (EX_rib__D_e)
   D-Ribose <->  (extracellular space)

281. Riboflavin exchange (EX_ribflv_e)
   Riboflavin C17H20N4O6 <->  (extracellular space)

282. EX s LPAREN e RPAREN (EX_s_e)
   Sulfur <->  (extracellular space)

283. D-Sorbitol exchange (EX_sbt__D_e)
   D-Sorbitol <->  (extracellular space)

284. Selenate exchange (EX_sel_e)
   Selenate <->  (extracellular space)

285. L-Serine exchange (EX_ser__L_e)
   L-Serine <->  (extracellular space)

286. EX_serglugly_e
   Serine-glutamine-glycine tripeptide <->  (extracellular space)

287. Siroheme exchange (EX_sheme_e)
   Siroheme <->  (extracellular space)

288. Selenite exchange (EX_slnt_e)
   Selenite <->  (extracellular space)

289. Sulfite exchange (EX_so3_e)
   Sulfite <->  (extracellular space)

290. Sulfate exchange (EX_so4_e)
   Sulfate <->  (extracellular space)

291. Spermidine exchange (EX_spmd_e)
   Spermidine <->  (extracellular space)

292. Succinate exchange (EX_succ_e)
   Succinate <->  (extracellular space)

293. Sucrose exchange (EX_sucr_e)
   Sucrose <->  (extracellular space)

294. D-tartrate exchange (EX_tartr__D_e)
   D-tartrate <->  (extracellular space)

295. L-tartrate exchange (EX_tartr__L_e)
   L-tartrate <->  (extracellular space)

296. Taurine exchange (EX_taur_e)
   Taurine <->  (extracellular space)

297. Thiocyanate exchange (EX_tcynt_e)
   Thiocyanate <->  (extracellular space)

298. Tetrathionate exchange (EX_tet_e)
   Tetrathionate <->  (extracellular space)

299. Thiamin exchange (EX_thm_e)
   Thiamin <->  (extracellular space)

300. L-Threonine exchange (EX_thr__L_e)
   L-Threonine <->  (extracellular space)

301. Thymine exchange (EX_thym_e)
   Thymine <->  (extracellular space)

302. Thymidine exchange (EX_thymd_e)
   Thymidine <->  (extracellular space)

303. Trimethylamine exchange (EX_tma_e)
   Trimethylamine <->  (extracellular space)

304. Trimethylamine N-oxide exchange (EX_tmao_e)
   Trimethylamine N-oxide <->  (extracellular space)

305. 2 4 6 Trinitrotoluene exchange (EX_tnt_e)
   2 4 6 Trinitrotoluene <->  (extracellular space)

306. EX tol LPAREN e RPAREN (EX_tol_e)
   Toluene <->  (extracellular space)

307. Trehalose exchange (EX_tre_e)
   Trehalose <->  (extracellular space)

308. L-Tryptophan exchange (EX_trp__L_e)
   L-Tryptophan <->  (extracellular space)

309. Thiosulfate exchange (EX_tsul_e)
   Thiosulfate <->  (extracellular space)

310. Tetradecanoate (n-C14:0) exchange (EX_ttdca_e)
   Tetradecanoate (n-C14:0) <->  (extracellular space)

311. Tetradecenoate (n-C14:1) exchange (EX_ttdcea_e)
   Tetradecenoate (n-C14:1) <->  (extracellular space)

312. Trithionate Exchange (EX_tton_e)
   Trithionate <->  (extracellular space)

313. L-Tyrosine exchange (EX_tyr__L_e)
   L-Tyrosine <->  (extracellular space)

314. UDP-N-acetyl-D-glucosamine exchange (EX_uacgam_e)
   UDP-N-acetyl-D-glucosamine <->  (extracellular space)

315. Undecaprenyl diphosphate exchange (EX_udcpdp_e)
   Undecaprenyl diphosphate <->  (extracellular space)

316. Undecaprenyl phosphate exchange (EX_udcpp_e)
   Undecaprenyl phosphate <->  (extracellular space)

317. UDP-N-acetyl-D-galactosamine exchange (EX_udpacgal_e)
   UDP-N-acetyl-D-galactosamine <->  (extracellular space)

318. UDPglucose exchange (EX_udpg_e)
   UDPglucose <->  (extracellular space)

319. UDPgalactose exchange (EX_udpgal_e)
   UDPgalactose <->  (extracellular space)

320. UDP-D-glucuronate exchange (EX_udpglcur_e)
   UDP-D-glucuronate <->  (extracellular space)

321. UMP exchange (EX_ump_e)
   UMP <->  (extracellular space)

322. Uracil exchange (EX_ura_e)
   Uracil <->  (extracellular space)

323. Urea exchange (EX_urea_e)
   Urea <->  (extracellular space)

324. Uridine exchange (EX_uri_e)
   Uridine <->  (extracellular space)

325. Vaccenic acid exchange (EX_vacc_e)
   Vaccenic acid <->  (extracellular space)

326. L-Valine exchange (EX_val__L_e)
   L-Valine <->  (extracellular space)

327. Xanthine exchange (EX_xan_e)
   Xanthine <->  (extracellular space)

328. Xanthosine 5'-phosphate exchange (EX_xmp_e)
   Xanthosine 5'-phosphate <->  (extracellular space)

329. Xanthosine exchange (EX_xtsn_e)
   Xanthosine <->  (extracellular space)

330. Xylotriose exchange (EX_xyl3_e)
   Xylotriose <->  (extracellular space)

331. L-Xylulose exchange (EX_xylu__L_e)
   L-Xylulose <->  (extracellular space)

332. Zinc exchange (EX_zn2_e)
   Zinc <->  (extracellular space)

Genes: SGB_006__k141_29186_2, SGB_006__k141_38173_2, SGB_006__k141_42508_2, SGB_006__k141_9948_6, SGB_006__k141_44956_3, SGB_006__k141_43134_1, SGB_006__k141_11776_2, SGB_006__k141_49836_1, SGB_006__k141_12330_1, SGB_006__k141_10134_2, SGB_006__k141_5475_2, SGB_006__k141_19500_3, SGB_006__k141_12695_2, SGB_006__k141_45386_5, SGB_006__k141_29594_5, SGB_006__k141_29594_4